A KEGG organism pathway
Organism: Mycobacterium tuberculosis variant microti (Prokaryotes > Bacteria > Actinomycetota > Mycobacterium)
Genes are placed on KEGG's reference pathway by orthology. The organism may not use every step.

[Reactions]
Acrylamide => Acrylic acid. Acrylic acid + Ammonia <=> Acrylamide + H2O (R05551, EC 3.5.1.4). Catalysed by amidase: RN08_1412, RN08_2619, RN08_3182, RN08_3499, RN08_3723.
2-Phenylacetamide => Phenylacetic acid. 2-Phenylacetamide + H2O <=> Phenylacetic acid + Ammonia (R02540, EC 3.5.1.4). Catalysed by amidase: RN08_1412, RN08_2619, RN08_3182, RN08_3499, RN08_3723.

This pathway is Styrene degradation - Mycobacterium tuberculosis variant microti.
KEGG pathway mmic00643
Class: Metabolism > Xenobiotics biodegradation and metabolism
